A KEGG organism pathway
Organism: Streptomyces sp. WP-1 (Prokaryotes > Bacteria > Actinomycetota > Streptomyces)
The steps and any description are KEGG's general ones. This genome's genes are matched to them by orthology.
Only part of this genome's gene assignments is listed here.

Reactions:
  CDP-diacylglycerol => Phosphatidylserine. CDP-diacylglycerol + L-Serine <=> CMP + Phosphatidylserine (R01800, EC 2.7.8.8). Catalysed by CDP-diacylglycerol---serine O-phosphatidyltransferase: pssA (QHG49_06975).
  Phosphatidylcholine => Choline phosphate + 1,2-Diacyl-sn-glycerol. Phosphatidylcholine + H2O <=> 1,2-Diacyl-sn-glycerol + Choline phosphate (R01312, EC 3.1.4.3). Catalysed by phospholipase C: QHG49_22430.
  Phosphatidylethanolamine => Ethanolamine phosphate + 1,2-Diacyl-sn-glycerol. Phosphatidylethanolamine + H2O <=> 1,2-Diacyl-sn-glycerol + Ethanolamine phosphate (R02052, EC 3.1.4.3). Catalysed by phospholipase C: QHG49_22430.
  CDP-diacylglycerol => Phosphatidylglycerophosphate. CDP-diacylglycerol + sn-Glycerol 3-phosphate <=> CMP + Phosphatidylglycerophosphate (R01801, EC 2.7.8.5). Catalysed by CDP-diacylglycerol---glycerol-3-phosphate 3-phosphatidyltransferase: pgsA (QHG49_09955).
  Phosphatidylglycerol => 1,2-Diacyl-sn-glycerol + 1,2-Diacyl-sn-glycerol. Phosphatidylglycerol + H2O <=> 1,2-Diacyl-sn-glycerol + sn-Glycerol 3-phosphate (R02027, EC 3.1.4.3). Catalysed by phospholipase C: QHG49_22430.

Name of this pathway: Glycerophospholipid metabolism - Streptomyces sp. WP-1
KEGG pathway strw00564
Class: Metabolism > Lipid metabolism

Modules complete in this genome:
  Phosphatidylethanolamine (PE) biosynthesis, PA => PS => PE (M00093)
